Terpenoid backbone biosynthesis in Limosilactobacillus reuteri
Subsystem of Lactobacillus reuteri strain KLR3002 (Tjmoutinho/Lactobacillus), a genome-scale metabolic model of Limosilactobacillus reuteri. It holds 9 reactions and 8 genes.
The model file names no subsystems; reactions are grouped by the subsystem or pathway that their identifiers have in BiGG, VMH, KEGG or MetaCyc, so a group may be only a fragment of its pathway.

1. ATP:(R)-mevalonate 5-phosphotransferase (rxn01607_c), EC 2.7.1.36
   ATP + Mevalonic acid <-> ADP + H+ + 5-phosphomevalonate  (cytosol)
   Genes: 1598_._299_._peg_._1787 or 1598_._299_._peg_._1794

2. ATP:(R)-5-phosphomevalonate phosphotransferase (rxn02322_c), EC 2.7.4.2
   ATP + H+ + 5-phosphomevalonate <-> ADP + 5-diphosphomevalonate  (cytosol)
   Genes: 1598_._299_._peg_._1789

3. ATP:(R)-5-diphosphomevalonate carboxy-lyase (adding ATP; isopentenyl-diphosphate-forming) (rxn00829_c), EC 4.1.1.33
   ATP + 5-diphosphomevalonate -> ADP + Phosphate + CO2 + Isopentenyldiphosphate  (cytosol)
   Genes: 1598_._299_._peg_._1788

4. Isopentenyl-diphosphate delta3-delta2-isomerase (rxn00830_c), EC 5.3.3.2
   Isopentenyldiphosphate <-> DMAPP  (cytosol)
   Genes: 1598_._299_._peg_._1790

5. Dimethylallyl-diphosphate:isopentenyl-diphosphate (rxn01213_c), EC 2.5.1.1
   Isopentenyldiphosphate + DMAPP -> PPi + H+ + Geranyldiphosphate  (cytosol)
   Genes: 1598_._299_._peg_._1024

6. Geranyl-diphosphate:isopentenyl-diphosphate geranyltrans-transferase (rxn01466_c), EC 2.5.1.10
   Isopentenyldiphosphate + Geranyldiphosphate -> PPi + H+ + Farnesyldiphosphate  (cytosol)
   Genes: 1598_._299_._peg_._1024 or 1598_._299_._peg_._1024

7. Undecaprenyl diphosphate synthase (rxn09345_c), EC 2.5.1.31
   8 Isopentenyldiphosphate + Farnesyldiphosphate <-> 8 PPi + 8 H+ + Bactoprenyl diphosphate  (cytosol)
   Genes: 1598_._299_._peg_._101

8. (2E,6E)-farnesyl-diphosphate:isopentenyl-diphosphate farnesyltranstransferase (adding 3 isopentenyl units) (rxn13477_c), EC 2.5.1.83
   3 Isopentenyldiphosphate + Farnesyldiphosphate -> 3 PPi + 3 H+ + all-trans-Hexaprenyl diphosphate  (cytosol)

9. (R)-Mevalonate:NAD+ oxidoreductase (CoA-acetylating) (rxn01500_c), EC 1.1.1.88
   2 NAD + CoA + Mevalonic acid <-> 2 NADH + 2 H+ + HMG-CoA  (cytosol)
   Genes: 1598_._299_._peg_._66

Genes: 1598_._299_._peg_._1790, 1598_._299_._peg_._1788, 1598_._299_._peg_._1787, 1598_._299_._peg_._1794, 1598_._299_._peg_._66, 1598_._299_._peg_._1024, 1598_._299_._peg_._1789, 1598_._299_._peg_._101